BiGGr 2763104_3: Glyoxylate Metabolism
Organism: Escherichia coli O150:H6 (genome 2763104.3)
5 reactions and 4 genes.
The model file names no subsystems; reactions are grouped by the subsystem or pathway that their identifiers have in BiGG, VMH, KEGG or MetaCyc, so a group may be only a fragment of its pathway.

1. glycerate kinase, EC 2.7.1.31
   ATP(4-) + D-glycerate => 3-phosphonato-D-glycerate(3-) + ADP(3-) + hydron  (cytosol)
   Genes: EIHJDBNP_02600

2. glyoxalate carboligase, EC 4.1.1.47
   2 glyoxylate + hydron => 2-hydroxy-3-oxopropanoate + CO2  (cytosol)
   Genes: EIHJDBNP_02594

3. Glycolate dehydrogenase (NAD), EC 1.1.1.26, 1.1.1.29, 1.1.1.79
   glyoxylate + hydron + NADH(2-) => glycolate + NAD(1-)  (cytosol)
   Genes: EIHJDBNP_01147 or EIHJDBNP_03139

4. Glycolate dehydrogenase (NADP), EC 1.1.1.79
   glyoxylate + hydron + NADPH(4-) => glycolate + NADP(3-)  (cytosol)
   Genes: EIHJDBNP_03139 or EIHJDBNP_01147

5. Dehydroglycine Hydratase
   dehydroglycinate + H2O + hydron => glyoxylate + ammonium  (cytosol)
   Genes: none (spontaneous)

Genes: EIHJDBNP_02594, EIHJDBNP_01147, EIHJDBNP_03139, EIHJDBNP_02600